Porphyrin and chlorophyll metabolism in Lacticaseibacillus rhamnosus
Subsystem of Lactobacillus rhamnosus strain Lrh3 (Tjmoutinho/Lactobacillus), a genome-scale metabolic model of Lacticaseibacillus rhamnosus. It holds 14 reactions and 3 genes.
The model file names no subsystems; reactions are grouped by the subsystem or pathway that their identifiers have in BiGG, VMH, KEGG or MetaCyc, so a group may be only a fragment of its pathway.

reaction | equation | compartment | EC | gene rule | PMID
L-Glutamate:tRNA(Glu) ligase (AMP-forming) | ATP + L-Glutamate + tRNA-Glu → PPi + AMP + H+ + L-Glutamyl-tRNA-Glu | cytosol | 6.1.1.17, 6.1.1.24 | 47715_._157_._peg_._1050 | -
Coproporphyrinogen:oxygen oxidoreductase(decarboxylating) | O2 + 2 H+ + CoproporphyrinogenIII ⇌ 2 H2O + 2 CO2 + ProtoporphyrinogenIX | cytosol | 1.3.3.3 | 47715_._157_._peg_._444 | -
protoheme ferro-lyase (protoporphyrin-forming) | Protoporphyrin + Fe2+ ⇌ Heme + 2 H+ | cytosol | 4.99.1.1 | 47715_._157_._peg_._2342 | -
Uroporphyrinogen-III carboxy-lyase | 4 CO2 + CoproporphyrinogenIII → 4 H+ + UroporphyrinogenIII | cytosol | 4.1.1.37 | - | -
S-Adenosyl-L-methionine:uroporphyrin-III C-methyltransferase | 2 S-Adenosyl-L-methionine + UroporphyrinogenIII → 2 S-Adenosyl-homocysteine + H+ + Precorrin 2 | cytosol | 2.1.1.107 | - | -
S-Adenosyl-L-methionine:uroporphyrin-III C-methyltransferase | NAD + Precorrin 2 → NADH + 2 H+ + Sirohydrochlorin | cytosol | 1.3.1.76 | - | -
S-Adenosyl-L-methionine:uroporphyrin-III C-methyltransferase | Sirohydrochlorin + Fe2+ → 2 H+ + Siroheme | cytosol | 4.99.1.4 | - | -
Protoporphyrinogen-IX:oxygen oxidoreductase | 6 H2O + 2 Protoporphyrin → 3 O2 + 2 ProtoporphyrinogenIX | cytosol | 1.3.3.4 | - | -
ATP:cobinamide Cobeta-adenosyltransferase | ATP + H+ + Cobinamide → Triphosphate + Adenosyl cobinamide | cytosol | 2.5.1.17 | - | -
rxn04413 | GTP + Adenosyl cobinamide → GDP + H+ + Adenosyl cobinamide phosphate | cytosol | 2.7.1.156 | - | -
Adenosyl cobinamide phosphate guanyltransferase | GTP + Adenosyl cobinamide phosphate → PPi + H+ + Adenosylcobinamide-GDP | cytosol | 2.7.7.62 | - | -
Adenosylcobalamin 5'-phosphate synthase | alpha-Ribazole + Adenosylcobinamide-GDP → H+ + GMP + Calomide | cytosol | 2.7.8.26 | - | -
Nicotinate-nucleotide:dimethylbenzimidazole phospho-D-ribosyltransferase | Nicotinate ribonucleotide + Dimethylbenzimidazole → H+ + Niacin + alpha-Ribazole 5'-phosphate | cytosol | 2.4.2.21 | - | -
alpha-ribazole 5-phosphate phosphatase | H2O + alpha-Ribazole 5'-phosphate → Phosphate + alpha-Ribazole | cytosol | 3.1.3.73 | - | -